C5-Branched dibasic acid metabolism in Brachyspira pilosicoli (strain ATCC BAA-1826 / 95/1000)
Subsystem of Path2Models BMID000000140433, a genome-scale metabolic model of Brachyspira pilosicoli (strain ATCC BAA-1826 / 95/1000). It holds 5 reactions and 7 genes.
The model assigns no subsystems; reactions are grouped by the KEGG pathway of their KEGG reaction, so a group may be only a fragment of its pathway. Arrows are two-way because the pipeline did not curate directions.

- H2O + citraconate(2-) <=> D-erythro-3-methylmalate(2-) in the intracellular. R03898 (EC 4.2.1.35), encoded by leuD [BP951000_0185] or leuC [BP951000_0186].
- NADH(2-) + CO(2) + 2-oxobutanoate <=> D-erythro-3-methylmalate(2-) + NAD(+) in the intracellular. (2R,3S)-3-methylmalate:NAD+ oxidoreductase (EC 1.1.1.85, 1.1.1.n5), encoded by leuB [BP951000_0184].
- H2O + citraconate(2-) <=> D-citramalate(2-) in the intracellular. (R)-2-Methylmalate hydro-lyase (EC 4.2.1.35), encoded by leuD [BP951000_0185] or leuC [BP951000_0186] or MetaCyc_GHZ5_185_MONOMER.
- H(+) + 2 pyruvate <=> CO(2) + 2-acetyllactate in the intracellular. pyruvate:pyruvate acetaldehydetransferase (decarboxylating) (EC 2.2.1.6, 4.1.3.18), encoded by ilvN [BP951000_0189] or ilvB [BP951000_0190] or MetaCyc_GHZ5_189_MONOMER.
- H2O + citraconate(2-) <=> β-methyl-D-malate in the intracellular. R03897, encoded by MetaCyc_GHZ5_185_MONOMER.